One subsystem of bin_013 (David-Lee86/min-com-choc), a genome-scale metabolic model of an organism or community that the file does not name: 3 reactions and 9 genes.

- ethanol + NAD+ <-> acetaldehyde + NADH + H+ in the cytosol. Ethanol:NAD+ oxidoreductase, encoded by (bin_013_contig36_220757_221791_+) or (bin_013_contig5_8255_9274_+) or (bin_013_contig36_220464_220784_+) or (bin_013_contig32_8845_9954_+) or (bin_013_contig36_219571_220365_+) or (bin_013_contig36_219116_219658_+).
- acetaldehyde + CoA + NAD+ <-> acetyl-CoA + NADH + H+ in the cytosol. acetaldehyde:NAD+ oxidoreductase (CoA-acetylating), encoded by (bin_013_contig36_219571_220365_+) or (bin_013_contig36_220757_221791_+) or (bin_013_contig36_219116_219658_+) or (bin_013_contig36_220464_220784_+).
- pyruvate + CoA -> formate + acetyl-CoA in the cytosol. formate C-acetyltransferase, encoded by (bin_013_contig62_101743_102195_-) or (bin_013_contig62_102249_104024_-) or (bin_013_contig16_83267_83650_-).

Genes: bin_013_contig36_220757_221791_+, bin_013_contig5_8255_9274_+, bin_013_contig36_220464_220784_+, bin_013_contig32_8845_9954_+, bin_013_contig36_219571_220365_+, bin_013_contig36_219116_219658_+, bin_013_contig62_101743_102195_-, bin_013_contig62_102249_104024_-, bin_013_contig16_83267_83650_-

Subsystem: pyruvate fermentation to ethanol I